Glycolysis/gluconeogenesis in Leuconostoc citreum LBAE C10
Subsystem of AGORA2 Leuconostoc citreum LBAE C10, a genome-scale metabolic model of Leuconostoc citreum LBAE C10, version 2.01. It holds 27 reactions and 25 genes.
Reactions are grouped by the subsystem they have in other AGORA2 strains.

- H2O + Salicin 6-phosphate -> 2-(Hydroxymethyl)phenol + D-Glucose 6-phosphate in the cytoplasm. 6-phospho-beta-glucosidase (EC 3.2.1.86), encoded by LEUCOC10_RS07195 or LEUCOC10_RS01305 or LEUCOC10_RS03095.
- D-Glucose 6-phosphate <-> beta-D-glucose 6-phosphate in the cytoplasm. alpha-D-Glucose 6-phosphate ketol-isomerase (EC 5.3.1.9), encoded by LEUCOC10_RS04210.
- beta-D-glucose 6-phosphate <-> D-Fructose 6-phosphate in the cytoplasm. beta-D-Glucose 6-phosphate ketol-isomerase (EC 5.3.1.9), encoded by LEUCOC10_RS04210.
- ATP + D-Fructose 6-phosphate -> ADP + D-Fructose 1,6-bisphosphate + H+ in the cytoplasm. Phosphofructokinase (EC 2.7.1.11), no gene assigned.
- D-Glucose 6-phosphate <-> D-Fructose 6-phosphate in the cytoplasm. Glucose-6-Phosphate Isomerase (EC 5.3.1.9), encoded by LEUCOC10_RS04210.
- beta D-Glucose 1-phosphate <-> beta-D-glucose 6-phosphate in the cytoplasm. phosphoglucomutase (EC 5.4.2.2), encoded by LEUCOC10_RS09300 or LEUCOC10_RS04590 or LEUCOC10_RS01865.
- D-Glucose 1-phosphate <-> D-Glucose 6-phosphate in the cytoplasm. Phosphoglucomutase (EC 5.4.2.2, 5.4.2.5, 5.4.2.8), encoded by LEUCOC10_RS05490.
- H2O + Salicin 6-phosphate -> 2-(Hydroxymethyl)phenol + beta-D-glucose 6-phosphate in the cytoplasm. Salicin 6 phosphate glucohydrolase (EC 3.2.1.86), encoded by LEUCOC10_RS01305 or LEUCOC10_RS07195 or LEUCOC10_RS03095.
- Arbutin 6-phosphate + H2O -> D-Glucose 6-phosphate + Hydroquinone in the cytoplasm. Arbutin 6-phosphate glucohydrolase (EC 3.2.1.86), encoded by LEUCOC10_RS03095 or LEUCOC10_RS01305 or LEUCOC10_RS07195.
- Arbutin 6-phosphate + H2O -> beta-D-glucose 6-phosphate + Hydroquinone in the cytoplasm. Arbutin 6-phosphate glucohydrolase (EC 3.2.1.86), encoded by LEUCOC10_RS01305 or LEUCOC10_RS03095 or LEUCOC10_RS07195.
- Acetate + ATP + CoA -> Acetyl-CoA + AMP + Diphosphate in the cytoplasm. Acetyl Coenzyme A Synthetase (EC 6.2.1.1), no gene assigned.
- S-Acetyldihydrolipoamide + CoA <-> Acetyl-CoA + dihydrolipoamide in the cytoplasm. pyruvate dehydrogenase (dihydrolipoamide) reversible (EC 2.3.1.12), encoded by LEUCOC10_RS08105.
- dihydrolipoamide + NAD+ -> H+ + lipoamide + NADH in the cytoplasm. pyruvate dehydrogenase (dihydrolipoamide dehydrogenase) (EC 1.8.1.4), encoded by LEUCOC10_RS08100.
- Ethanol + NAD+ <-> Acetaldehyde + H+ + NADH in the cytoplasm. alcohol dehydrogenase (ethanol) (EC 1.1.1.1, 1.1.1.71), encoded by LEUCOC10_RS01115 or LEUCOC10_RS01340.
- 6-Phospho-beta-D-glucosyl-(1,4)-D-glucose + H2O -> D-Glucose 6-phosphate + D-glucose in the cytoplasm. 6-phospho-beta-glucosidase (EC 3.2.1.86), encoded by LEUCOC10_RS01305 or LEUCOC10_RS03095 or LEUCOC10_RS07195.
- beta D-glucose <-> D-glucose in the cytoplasm. aldose 1-epimerase (glucose), reversible (EC 5.1.3.3), encoded by LEUCOC10_RS09305 or LEUCOC10_RS07470.
- ATP + D-glucose -> ADP + D-Glucose 6-phosphate + H+ in the cytoplasm. Hexokinase (D-Glucose:ATP) (EC 2.7.1.1, 2.7.1.2), encoded by LEUCOC10_RS03820.
- D-Glycerate 2-phosphate <-> H2O + Phosphoenolpyruvate in the cytoplasm. Enolase (EC 4.2.1.11), encoded by LEUCOC10_RS00490.
- ADP + H+ + Phosphoenolpyruvate -> ATP + Pyruvate in the cytoplasm. Pyruvate Kinase (EC 2.7.1.40), encoded by LEUCOC10_RS01635.
- L-lactate + NAD+ <-> H+ + NADH + Pyruvate in the cytoplasm. L-Lactate Dehydrogenase (EC 1.1.1.27), encoded by LEUCOC10_RS05920.
- ATP + D-Fructose 1-phosphate -> ADP + D-Fructose 1,6-bisphosphate + H+ in the cytoplasm. fructose-1-phosphate kinase (EC 2.7.1.56), encoded by unknown gene and LEUCOC10_RS05350.
- ATP + beta D-glucose -> ADP + beta-D-glucose 6-phosphate + H+ in the cytoplasm. ATPD-glucose 6-phosphotransferase (EC 2.7.1.1), encoded by LEUCOC10_RS03820.
- ATP + D-Tagatose 6-phosphate -> ADP + H+ + D-Tagatose 1,6-biphosphate in the cytoplasm. Phosphofructokinase (EC 2.7.1.11), encoded by unknown gene and LEUCOC10_RS05350.
- D-Glycerate 2-phosphate <-> 3-Phospho-D-glycerate in the cytoplasm. Phosphoglycerate Mutase (EC 5.4.2.1, 5.4.2.11, 5.4.2.12), encoded by LEUCOC10_RS00540 or LEUCOC10_RS07800.
- 3-Phospho-D-glycerate + ATP <-> 3-Phospho-D-glyceroyl phosphate + ADP in the cytoplasm. Phosphoglycerate Kinase (EC 2.7.2.3), encoded by LEUCOC10_RS05685.
- Glyceraldehyde 3-phosphate + NAD+ + phosphate <-> 3-Phospho-D-glyceroyl phosphate + H+ + NADH in the cytoplasm. Glyceraldehyde-3-Phosphate Dehydrogenase (EC 1.2.1.12, 1.2.1.59), encoded by LEUCOC10_RS04020.
- Dihydroxyacetone phosphate <-> Glyceraldehyde 3-phosphate in the cytoplasm. Triose-Phosphate Isomerase (EC 5.3.1.1), encoded by LEUCOC10_RS04545 or LEUCOC10_RS00520.

Genes: LEUCOC10_RS07195, LEUCOC10_RS01305, LEUCOC10_RS03095, LEUCOC10_RS01115, LEUCOC10_RS01340, LEUCOC10_RS00490, LEUCOC10_RS05350, LEUCOC10_RS04210, LEUCOC10_RS09305, LEUCOC10_RS07470, LEUCOC10_RS04020, LEUCOC10_RS03820, LEUCOC10_RS05920, LEUCOC10_RS08105, LEUCOC10_RS08100, LEUCOC10_RS05685, LEUCOC10_RS00540, LEUCOC10_RS07800, LEUCOC10_RS05490, LEUCOC10_RS09300, LEUCOC10_RS04590, LEUCOC10_RS01865, LEUCOC10_RS01635, LEUCOC10_RS04545, LEUCOC10_RS00520